A KEGG organism pathway
Organism: Escherichia coli O83:H1 NRG 857C (AIEC) (Prokaryotes > Bacteria > Enterobacteria > Escherichia)
Genes are placed on KEGG's reference pathway by orthology. The organism may not use every step.

Reaction sequence 1:
1) Pyruvate => (S)-2-Acetolactate. (S)-2-Acetolactate + CO2 <=> 2 Pyruvate (R00226, EC 2.2.1.6). Catalysed by acetolactate synthase I/II/III large subunit: NRG857_00400, NRG857_18310, NRG857_18720; acetolactate synthase I/III small subunit: ilvH (NRG857_00405), NRG857_18305; acetolactate synthase II small subunit: ilvM (NRG857_18725).
2) (S)-2-Acetolactate <=> 3-Hydroxy-3-methyl-2-oxobutanoic acid (R05071, EC 1.1.1.86). Catalysed by ketol-acid reductoisomerase: NRG857_18750.
3) 3-Hydroxy-3-methyl-2-oxobutanoic acid <=> (R)-2,3-Dihydroxy-3-methylbutanoate. (R)-2,3-Dihydroxy-3-methylbutanoate + NADP+ <=> 3-Hydroxy-3-methyl-2-oxobutanoic acid + NADPH + H+ (R04440, EC 1.1.1.86). Catalysed by ketol-acid reductoisomerase: NRG857_18750.
Alternative to steps 2-3: (S)-2-Acetolactate => (R)-2,3-Dihydroxy-3-methylbutanoate. (R)-2,3-Dihydroxy-3-methylbutanoate + NADP+ <=> (S)-2-Acetolactate + NADPH + H+ (R04439, EC 1.1.1.86). Catalysed by ketol-acid reductoisomerase: NRG857_18750.
4) (R)-2,3-Dihydroxy-3-methylbutanoate => 3-Methyl-2-oxobutanoic acid. (R)-2,3-Dihydroxy-3-methylbutanoate <=> 3-Methyl-2-oxobutanoic acid + H2O (R04441, EC 4.2.1.9). Catalysed by dihydroxy-acid dehydratase: NRG857_18735.
5) 3-Methyl-2-oxobutanoic acid => L-Valine. L-Valine + 2-Oxoglutarate <=> 3-Methyl-2-oxobutanoic acid + L-Glutamate (R01214, EC 2.6.1.42). Catalysed by branched-chain amino acid aminotransferase: NRG857_18730.
6) New starting compound: 2-Oxobutanoate => (S)-2-Aceto-2-hydroxybutanoate. Pyruvate + 2-Oxobutanoate <=> (S)-2-Aceto-2-hydroxybutanoate + CO2 (R08648, EC 2.2.1.6). Catalysed by acetolactate synthase I/II/III large subunit: NRG857_00400, NRG857_18310, NRG857_18720; acetolactate synthase I/III small subunit: ilvH, NRG857_18305; acetolactate synthase II small subunit: ilvM.
7) (S)-2-Aceto-2-hydroxybutanoate <=> (R)-3-Hydroxy-3-methyl-2-oxopentanoate (R05069, EC 1.1.1.86). Catalysed by ketol-acid reductoisomerase: NRG857_18750.
8) (R)-3-Hydroxy-3-methyl-2-oxopentanoate <=> (R)-2,3-Dihydroxy-3-methylpentanoate. (R)-2,3-Dihydroxy-3-methylpentanoate + NADP+ <=> (R)-3-Hydroxy-3-methyl-2-oxopentanoate + NADPH + H+ (R05068, EC 1.1.1.86). Catalysed by ketol-acid reductoisomerase: NRG857_18750.
9) (R)-2,3-Dihydroxy-3-methylpentanoate => (S)-3-Methyl-2-oxopentanoic acid. (R)-2,3-Dihydroxy-3-methylpentanoate <=> (S)-3-Methyl-2-oxopentanoic acid + H2O (R05070, EC 4.2.1.9). Catalysed by dihydroxy-acid dehydratase: NRG857_18735.
10) (S)-3-Methyl-2-oxopentanoic acid => L-Isoleucine. L-Isoleucine + 2-Oxoglutarate <=> (S)-3-Methyl-2-oxopentanoic acid + L-Glutamate (R02199, EC 2.6.1.42). Catalysed by branched-chain amino acid aminotransferase: NRG857_18730.

Reaction sequence 2:
1) 3-Methyl-2-oxobutanoic acid + Acetyl-CoA => alpha-Isopropylmalate. alpha-Isopropylmalate + CoA <=> Acetyl-CoA + 3-Methyl-2-oxobutanoic acid + H2O (R01213, EC 2.3.3.13). Catalysed by 2-isopropylmalate synthase: NRG857_00390.
2) alpha-Isopropylmalate <=> (2R,3S)-3-Isopropylmalate. alpha-Isopropylmalate <=> 2-Isopropylmaleate + H2O (R03968, EC 4.2.1.33). Catalysed by 3-isopropylmalate/(R)-2-methylmalate dehydratase large subunit: NRG857_00380; 3-isopropylmalate/(R)-2-methylmalate dehydratase small subunit: leuD (NRG857_00375). Then: (2R,3S)-3-Isopropylmalate <=> 2-Isopropylmaleate + H2O (R04001, EC 4.2.1.33). Catalysed by 3-isopropylmalate/(R)-2-methylmalate dehydratase large subunit: NRG857_00380; 3-isopropylmalate/(R)-2-methylmalate dehydratase small subunit: leuD.
3) (2R,3S)-3-Isopropylmalate => 4-Methyl-2-oxopentanoate. (2R,3S)-3-Isopropylmalate + NAD+ <=> (2S)-2-Isopropyl-3-oxosuccinate + NADH + H+ (R04426, EC 1.1.1.85). Catalysed by 3-isopropylmalate dehydrogenase: NRG857_00385. Then: 4-Methyl-2-oxopentanoate + CO2 <=> (2S)-2-Isopropyl-3-oxosuccinate (R01652). Non-enzymatic.

Reaction sequence 3 (genes listed for only part of it):
1) Pyruvate => (R)-2-Methylmalate. Reaction R07399. No gene is listed for this step.
2) (R)-2-Methylmalate => 2-Methylmaleate. (R)-2-Methylmalate <=> 2-Methylmaleate + H2O (R03896, EC 4.2.1.35). Catalysed by 3-isopropylmalate/(R)-2-methylmalate dehydratase large subunit: NRG857_00380; 3-isopropylmalate/(R)-2-methylmalate dehydratase small subunit: leuD.
3) 2-Methylmaleate => D-erythro-3-Methylmalate. 2-Methylmaleate + H2O <=> D-erythro-3-Methylmalate (R03898, EC 4.2.1.35). Catalysed by 3-isopropylmalate/(R)-2-methylmalate dehydratase large subunit: NRG857_00380; 3-isopropylmalate/(R)-2-methylmalate dehydratase small subunit: leuD.
4) D-erythro-3-Methylmalate => 2-Oxobutanoate. 2-Oxobutanoate + CO2 + NADH + H+ <=> D-erythro-3-Methylmalate + NAD+ (R00994, EC 1.1.1.85). Catalysed by 3-isopropylmalate dehydrogenase: NRG857_00385.

Further reactions:
L-Threonine => 2-Oxobutanoate. L-Threonine <=> 2-Oxobutanoate + Ammonia (R00996, EC 4.3.1.19). Catalysed by threonine dehydratase: NRG857_15500, NRG857_18740.
3-Methyl-2-oxobutanoic acid <=> L-Valine. L-Valine + Pyruvate <=> 3-Methyl-2-oxobutanoic acid + L-Alanine (R01215, EC 2.6.1.66). Catalysed by valine--pyruvate aminotransferase: avtA (NRG857_17785); alanine-synthesizing transaminase: NRG857_11595.
L-Leucine <=> 4-Methyl-2-oxopentanoate. L-Leucine + 2-Oxoglutarate <=> 4-Methyl-2-oxopentanoate + L-Glutamate (R01090, EC 2.6.1.42). Catalysed by branched-chain amino acid aminotransferase: NRG857_18730.

Compounds on the reference map, across all species:
Pyruvate; Acetyl-CoA; 2-Oxobutanoate; L-Leucine; 3-Methyl-2-oxobutanoic acid; L-Valine; L-Threonine; 4-Methyl-2-oxopentanoate; L-Isoleucine; (S)-3-Methyl-2-oxopentanoic acid; 2-Methylmaleate; alpha-Isopropylmalate; (R)-2-Methylmalate; 2-Isopropylmaleate; 3-Hydroxy-3-methyl-2-oxobutanoic acid; (2S)-2-Isopropyl-3-oxosuccinate; (R)-2,3-Dihydroxy-3-methylbutanoate; (2R,3S)-3-Isopropylmalate; (S)-2-Aceto-2-hydroxybutanoate; (R)-2,3-Dihydroxy-3-methylpentanoate; (S)-2-Acetolactate; D-erythro-3-Methylmalate; (R)-3-Hydroxy-3-methyl-2-oxopentanoate

The pathway described above: Valine, leucine and isoleucine biosynthesis - Escherichia coli O83:H1 NRG 857C (AIEC)
KEGG pathway eln00290
Class: Metabolism > Amino acid metabolism

Modules complete in this genome:
Valine/isoleucine biosynthesis, pyruvate => valine / 2-oxobutanoate => isoleucine (M00019)
Isoleucine biosynthesis, threonine => 2-oxobutanoate => isoleucine (M00570)
Leucine biosynthesis, 2-oxoisovalerate => 2-oxoisocaproate (M00432)

Related pathways:
Glycine, serine and threonine metabolism; Valine, leucine and isoleucine degradation; Pyruvate metabolism
